Reactions with no subsystem in an organism or community that the file does not name
Subsystem of GCF_964243965.1 (pascalaldo/bigg_models_data), a genome-scale metabolic model of an organism or community that the file does not name. It holds 190 reactions and 8 genes.

1. AMP deaminase
   AMP + H2O → IMP + Ammonia  (cytosol)
   Genes: CLOINNGCF_964243965_00765

2. Anthranilate synthase (NH3)
   Chorismate + Ammonia → Anthranilate + H2O + Pyruvate  (cytosol)
   Genes: CLOINNGCF_964243965_13270

3. Pyruvate acetaldehydetransferase (decarboxylating)
   2 H+ + Pyruvate + Thiamine diphosphate → 2-(alpha-Hydroxyethyl)thiamine diphosphate + CO2  (cytosol)
   Genes: CLOINNGCF_964243965_05580

4. 2-aceto-2-hydroxybutanoate synthase
   2-(alpha-Hydroxyethyl)thiamine diphosphate + 2-Oxobutanoate → (S)-2-Aceto-2-hydroxybutanoate + H+ + Thiamine diphosphate  (cytosol)
   Genes: CLOINNGCF_964243965_05580

5. Biomass reaction
   0.000223 10-Formyltetrahydrofolate + 0.513689 L-Alanine + 0.000223 S-Adenosyl-L-methionine + 0.295792 L-Arginine + 0.241055 L-Asparagine + 0.241055 L-Aspartate + 54.1248 ATP + 0.005205 Calcium + 0.005205 Chloride + 0.000576 Coenzyme A + 0.0001 Co2+ + 0.133508 CTP + 0.000709 Copper + 0.09158 L-Cysteine + 0.026166 DATP + 0.027017 DCTP + 0.027017 DGTP + 0.026166 DTTP + 0.000223 Flavin adenine dinucleotide oxidized + 0.006715 Fe2+ + 0.007808 Iron (Fe3+) + 0.26316 L-Glutamine + 0.26316 L-Glutamate + 0.612638 Glycine + 0.215096 GTP + 48.6015 H2O + 0.094738 L-Histidine + 0.290529 L-Isoleucine + 0.195193 Potassium + 0.450531 L-Leucine + 0.343161 L-Lysine + 0.153686 L-Methionine + 0.008675 Magnesium + 0.000223 5,10-Methylenetetrahydrofolate + 0.000691 Manganese + 0.0001 Menaquinol 8 + 0.001831 Nicotinamide adenine dinucleotide + 0.000447 Nicotinamide adenine dinucleotide phosphate + 0.185265 L-Phenylalanine + 0.221055 L-Proline + 0.000223 Pyridoxal 5'-phosphate + 0.000223 Riboflavin C17H20N4O6 + 0.215792 L-Serine + 0.004338 Sulfate + 0.000223 5,6,7,8-Tetrahydrofolate + 0.000223 Thiamine diphosphate + 0.253687 L-Threonine + 0.056843 L-Tryptophan + 0.137896 L-Tyrosine + 0.1 Undecaprenyl-diphospho-N-acetylmuramoyl-(N-acetylglucosamine)-L-ala-D-glu-meso-2,6-diaminopimeloyl-D-ala-D-ala + 0.144104 UTP + 0.423162 L-Valine + 0.000341 Zinc → 53.95 ADP + 53.95 H+ + 53.9457 Phosphate + 0.773903 Diphosphate  (cytosol)

6. Acetolactate synthase
   2-(alpha-Hydroxyethyl)thiamine diphosphate + Pyruvate → (S)-2-Acetolactate + H+ + Thiamine diphosphate  (cytosol)
   Genes: CLOINNGCF_964243965_05580

7. CTP synthase (NH3)
   ATP + Ammonia + UTP → ADP + CTP + H+ + Phosphate  (cytosol)
   Genes: CLOINNGCF_964243965_03970

8. Aldose 1 epimerase
   D-Galactose ⇌ Alpha D galactose  (cytosol)

9. Galactokinase
   Alpha D galactose + ATP → ADP + Alpha-D-Galactose 1-phosphate + H+  (cytosol)
   Genes: CLOINNGCF_964243965_12380

10. Glutamine synthetase
   ATP + L-Glutamate + Ammonia → ADP + L-Glutamine + Phosphate  (cytosol)
   Genes: CLOINNGCF_964243965_04900

11. Hydroxymethylbilane synthase
   H2O + 4 Porphobilinogen → 4 H+ + Hydroxymethylbilane + 4 Ammonia  (cytosol)

12. NADH oxidase, EC 1.6.3.1, 1.6.3.3
   H+ + Nicotinamide adenine dinucleotide - reduced + O2 → Hydrogen peroxide + Nicotinamide adenine dinucleotide  (cytosol)
   Genes: CLOINNGCF_964243965_20360 and CLOINNGCF_964243965_20365
   Rhea 11264, 11265; KEGG R07171; MetaNetX MNXR102010

13. EX_2ameph_e
   2-Aminoethylphosphonate ⇌  (extracellular space)

14. 2  Hydroxymethyl phenol exchange
   2 Hydroxymethyl phenol ⇌  (extracellular space)

15. 2 Phosphoglycolate exchange
   2-Phosphoglycolate ⇌  (extracellular space)

16. EX 3oxoadp LPAREN e RPAREN
   3-Oxoadipate ⇌  (extracellular space)

17. 4-Aminobutanoate exchange
   4-Aminobutanoate ⇌  (extracellular space)

18. 4-Amino-5-hydroxymethyl-2-methylpyrimidin e exchange
   4-Amino-5-hydroxymethyl-2-methylpyrimidine ⇌  (extracellular space)

19. 5-Dehydro-D-gluconate exchange
   5-Dehydro-D-gluconate ⇌  (extracellular space)

20. L-alanine-L-glutamate exchange
   L-alanine-L-glutamate ⇌  (extracellular space)

21. R  3 Hydroxy 4Z decenic acid exchange
   3 Hydroxy 4Z decenic acid ⇌  (extracellular space)

22. R  3 hydroxydecanoic acid exchange
   3 hydroxydecanoic acid ⇌  (extracellular space)

23. L Arabinitol exchange
   L Arabinitol ⇌  (extracellular space)

24. L Arabinitol exchange
   L Arabinitol ⇌  (extracellular space)

25. Acetaldehyde exchange
   Acetaldehyde ⇌  (extracellular space)

26. N-Acetyl-D-glucosamine exchange
   N-Acetyl-D-glucosamine ⇌  (extracellular space)

27. N-Acetyl-D-mannosamine exchange
   N-Acetyl-D-mannosamine ⇌  (extracellular space)

28. EX actn R LPAREN e RPAREN
   R Acetoin ⇌  (extracellular space)

29. Adenine exchange
   Adenine ⇌  (extracellular space)

30. Ala L asp L exchange
   Ala L asp L ⇌  (extracellular space)

31. Ala L glu L exchange
   Ala L glu L ⇌  (extracellular space)

32. EX_ala_L_thr__L_e
   Ala-L-Thr-L ⇌  (extracellular space)

33. D-Alanine exchange
   D-Alanine ⇌  (extracellular space)

34. L-Alanine exchange
   L-Alanine ⇌  (extracellular space)

35. Ala-gln exchange
   Ala-Gln ⇌  (extracellular space)

36. Ala-His exchange
   Ala-His ⇌  (extracellular space)

37. Ala-leu exchange
   Ala-Leu ⇌  (extracellular space)

38. D-Alanyl-D-alanine exchange
   D-Alanyl-D-alanine ⇌  (extracellular space)

39. L-alanylglycine exchange
   L-alanylglycine ⇌  (extracellular space)

40. N-Acetyl-D-glucosamine(anhydrous)N-Acetylmuramic acid exchange
   N-Acetyl-D-glucosamine(anhydrous)N-Acetylmuramic acid ⇌  (extracellular space)

41. L-Arabinose exchange
   L-Arabinose ⇌  (extracellular space)

42. Arbutin exchange
   Arbutin ⇌  (extracellular space)

43. L-Arginine exchange
   L-Arginine ⇌  (extracellular space)

44. L-Ascorbate exchange
   L-Ascorbate ⇌  (extracellular space)

45. L-Asparagine exchange
   L-Asparagine ⇌  (extracellular space)

46. D-Aspartate exchange
   D-Aspartate ⇌  (extracellular space)

47. L-Aspartate exchange
   L-Aspartate ⇌  (extracellular space)

48. Beta alanyl L alanine exchange
   Beta alanylL alanine ⇌  (extracellular space)

49. Beta alanyl beta alanine exchange
   Beta alanyl beta alanine ⇌  (extracellular space)

50. Beta alanyl L glycine exchange
   Beta alanylL glycine ⇌  (extracellular space)

51. Beta alanyl L leucine exchange
   Beta alanylL leucine ⇌  (extracellular space)

52. Beta Alaninamide exchange
   Beta Alaninamide ⇌  (extracellular space)

53. Biotin exchange
   Biotin ⇌  (extracellular space)

54. Benzoate exchange
   Benzoate ⇌  (extracellular space)

55. Calcium exchange, EC 3.6.3.8
   Calcium ⇌  (extracellular space)

56. Exchange reaction for carnosine
   L-Carnosine ⇌  (extracellular space)

57. Cellulose (n=4 repeating units) exchange
   Cellulose (n=4 repeating units) ⇌  (extracellular space)

58. Cellobiose exchange
   Cellobiose ⇌  (extracellular space)

59. Cys-Gly exchange
   Cys Gly ⇌  (extracellular space)

60. Choline exchange
   Choline ⇌  (extracellular space)

61. EX chols LPAREN e RPAREN
   Choline sulfate ⇌  (extracellular space)

62. Citrate exchange
   Citrate ⇌  (extracellular space)

63. Chloride exchange
   Chloride ⇌  (extracellular space)

64. Carboxymycobactin T  R8 carbon  final carbon is carboxyl group  exchange
   Carboxymycobactin T (R=8 carbon, final carbon is carboxyl group) ⇌  (extracellular space)

65. CO2 exchange
   CO2 ⇌  (extracellular space)

66. EX co LPAREN e RPAREN
   Carbon monoxide ⇌  (extracellular space)

67. Co2+ exchange
   Co2+ ⇌  (extracellular space)

68. Cu2+ exchange
   Copper ⇌  (extracellular space)

69. L-Cysteine exchange
   L-Cysteine ⇌  (extracellular space)

70. EX_d23hb_e
   2,3-dihydroxybenzoate ⇌  (extracellular space)

71. EX_dachi_e
   Diacetylchitobiose ⇌  (extracellular space)

72. Deoxy D Ribose exchange
   Deoxyribose ⇌  (extracellular space)

73. Exchange of Flavin adenine dinucleotide oxidized
   Flavin adenine dinucleotide oxidized ⇌  (extracellular space)

74. Iron III  chelated carboxymycobactin T  R8 carbon  final carbon is carboxyl group  exchange
   Iron(III) chelated carboxymycobactin T (R=8 carbon, final carbon is carboxyl group) ⇌  (extracellular space)

75. Fe2+ exchange
   Fe2+ ⇌  (extracellular space)

76. Fe3+ exchange
   Iron (Fe3+) ⇌  (extracellular space)

77. Ferrypyoverdine  P putida KT2440 specific  exchange
   Ferrypyoverdine P putida KT2440 specific ⇌  (extracellular space)

78. FMN exchange
   FMN C17H19N4O9P ⇌  (extracellular space)

79. EX fol LPAREN e RPAREN
   Folate ⇌  (extracellular space)

80. D-Fructose exchange
   D-Fructose ⇌  (extracellular space)

81. EX_fuc_e
   L-fuculose ⇌  (extracellular space)

82. Beta D-Galactose exchange
   Beta D-Galactose ⇌  (extracellular space)

83. D-Galactose exchange
   D-Galactose ⇌  (extracellular space)

84. D Galactosamine exchange
   D Galactosamine C6H13NO5 ⇌  (extracellular space)

85. Galactitol exchange
   Galactitol ⇌  (extracellular space)

86. D-Glucosamine exchange
   D-Glucosamine ⇌  (extracellular space)

87. D-Glucose exchange
   D-Glucose ⇌  (extracellular space)

88. EX_glc__aD_e
   Alpha D-glucose ⇌  (extracellular space)

89. L-Glutamine exchange
   L-Glutamine ⇌  (extracellular space)

90. L-Glutamate exchange
   L-Glutamate ⇌  (extracellular space)

91. Gly asn L exchange
   Gly asn L ⇌  (extracellular space)

92. Gly asp L exchange
   Gly asp L ⇌  (extracellular space)

93. Gly-cys exchange
   Gly-Cys ⇌  (extracellular space)

94. Glycine exchange
   Glycine ⇌  (extracellular space)

95. EX_gly_gln_e
   Gly-Gln ⇌  (extracellular space)

96. Gly glu L exchange
   Gly glu L ⇌  (extracellular space)

97. EX_gly_leu_e
   Gly-Leu ⇌  (extracellular space)

98. Gly-met exchange
   Gly-Met ⇌  (extracellular space)

99. Gly-Phe exchange
   Gly-Phe ⇌  (extracellular space)

100. Gly pro L exchange
   Gly pro L C7H12N2O3 ⇌  (extracellular space)

101. Gly-tyr exchange
   Gly-Tyr ⇌  (extracellular space)

102. Glycine betaine exchange
   Glycine betaine ⇌  (extracellular space)

103. Glycerol 3-phosphate exchange
   Glycerol 3-phosphate ⇌  (extracellular space)

104. EX_glyglygln_e
   Glycine-glycine-glutamine tripeptide ⇌  (extracellular space)

105. Reduced glutathione exchange
   Reduced glutathione ⇌  (extracellular space)

106. Guanine exchange
   Guanine ⇌  (extracellular space)

107. H2 exchange
   Hydrogen ⇌  (extracellular space)

108. H2O exchange
   H2O ⇌  (extracellular space)

109. Hydrogen sulfide exchange
   Hydrogen sulfide ⇌  (extracellular space)

110. H+ exchange
   H+ ⇌  (extracellular space)

111. EX_ham_e
   Hydroxylamine ⇌  (extracellular space)

112. L-Histidine exchange
   L-Histidine ⇌  (extracellular space)

113. Hydroquinone exchange
   Hydroquinone ⇌  (extracellular space)

114. Hypoxanthine exchange
   Hypoxanthine ⇌  (extracellular space)

115. L-Isoleucine exchange
   L-Isoleucine ⇌  (extracellular space)

116. Myo-Inositol exchange
   Myo-Inositol ⇌  (extracellular space)

117. EX_istfrnA_e
   Iron bound extracellular staphyloferrin A ⇌  (extracellular space)

118. EX_istfrnB_e
   Iron bound extracellular staphyloferrin B ⇌  (extracellular space)

119. K+ exchange
   Potassium ⇌  (extracellular space)

120. L-Lactate exchange
   L-Lactate ⇌  (extracellular space)

121. Lactose exchange
   Lactose ⇌  (extracellular space)

122. L-Leucine exchange
   L-Leucine ⇌  (extracellular space)

123. L-Lysine exchange
   L-Lysine ⇌  (extracellular space)

124. EX_lysglugly_e
   Lysine-glutamine-glycine tripeptide ⇌  (extracellular space)

125. Alpha Methyl D glucoside exchange
   Alpha Methyl D glucoside ⇌  (extracellular space)

126. L-Malate exchange
   L-Malate ⇌  (extracellular space)

127. Maltose exchange
   Maltose ⇌  (extracellular space)

128. EX malthp LPAREN e RPAREN
   Maltoheptaose ⇌  (extracellular space)

129. Maltohexaose exchange
   Maltohexaose ⇌  (extracellular space)

130. Maltotriose exchange
   Maltotriose ⇌  (extracellular space)

131. D-Mannose exchange
   D-Mannose ⇌  (extracellular space)

132. 2(alpha-D-Mannosyl)-D-glycerate exchange
   2(alpha-D-Mannosyl)-D-glycerate ⇌  (extracellular space)

133. Beta Methylglucoside exchange
   Beta Methylglucoside ⇌  (extracellular space)

134. Methanol exchange
   Methanol ⇌  (extracellular space)

135. Met L ala L exchange
   Met L ala L C8H16N2O3S ⇌  (extracellular space)

136. D-Methionine exchange
   D-Methionine ⇌  (extracellular space)

137. L-Methionine exchange
   L-Methionine ⇌  (extracellular space)

138. L Methionine S oxide exchange
   L Methionine S oxide ⇌  (extracellular space)

139. L-methionine-R-sulfoxide exchange
   L-methionine-R-sulfoxide ⇌  (extracellular space)

140. L-Methionine S-oxide exchange
   L-Methionine Sulfoxide ⇌  (extracellular space)

141. Mg exchange
   Magnesium ⇌  (extracellular space)

142. Mn2+ exchange
   Manganese ⇌  (extracellular space)

143. D-Mannitol exchange
   D-Mannitol ⇌  (extracellular space)

144. Methanesulfonate exchange
   Methanesulfonate ⇌  (extracellular space)

145. (2R,4S)-2-methyl-2,3,3,4-tetrahydroxytetrahydrofuran exchange
   (2R,4S)-2-methyl-2,3,3,4-tetrahydroxytetrahydrofuran ⇌  (extracellular space)

146. Ammonia exchange
   Ammonium ⇌  (extracellular space)

147. Nitrate exchange
   Nitrate ⇌  (extracellular space)

148. O2 exchange
   O2 ⇌  (extracellular space)

149. L-Phenylalanine exchange
   L-Phenylalanine ⇌  (extracellular space)

150. Protoheme exchange
   Protoheme ⇌  (extracellular space)

151. Phosphate exchange
   Phosphate ⇌  (extracellular space)

152. Propanoyl phosphate exchange
   Propanoyl phosphate ⇌  (extracellular space)

153. EX_ppat_e
   Phosphonate ⇌  (extracellular space)

154. Diphosphate exchange
   Diphosphate ⇌  (extracellular space)

155. L-Proline exchange
   L-Proline ⇌  (extracellular space)

156. L-Prolinylglycine exchange
   L-Prolinylglycine ⇌  (extracellular space)

157. EX_prohisglu_e
   Proline-histidine-glutamine tripeptide ⇌  (extracellular space)

158. Putrescine exchange
   Putrescine ⇌  (extracellular space)

159. Pyoverdine  P putida specific  exchange
   Pyoverdine P putida specific ⇌  (extracellular space)

160. Raffinose exchange
   Raffinose ⇌  (extracellular space)

161. D-Ribose exchange
   D-Ribose ⇌  (extracellular space)

162. Riboflavin exchange
   Riboflavin C17H20N4O6 ⇌  (extracellular space)

163. EX s LPAREN e RPAREN
   Sulfur ⇌  (extracellular space)

164. Salicin exchange
   Salicin ⇌  (extracellular space)

165. D-Sorbitol exchange
   D-Sorbitol ⇌  (extracellular space)

166. Selenate exchange
   Selenate ⇌  (extracellular space)

167. D-Serine exchange
   D-Serine ⇌  (extracellular space)

168. L-Serine exchange
   L-Serine ⇌  (extracellular space)

169. EX_serglugly_e
   Serine-glutamine-glycine tripeptide ⇌  (extracellular space)

170. Selenite exchange
   Selenite ⇌  (extracellular space)

171. Sulfate exchange
   Sulfate ⇌  (extracellular space)

172. Spermidine exchange
   Spermidine ⇌  (extracellular space)

173. EX_stfrnA_e
   Staphyloferrin A ⇌  (extracellular space)

174. EX_stfrnB_e
   Staphyloferrin B ⇌  (extracellular space)

175. Sucrose exchange
   Sucrose ⇌  (extracellular space)

176. Sulfoacetate exchange
   Sulfoacetate ⇌  (extracellular space)

177. EX_tgt_e
   Tagatose ⇌  (extracellular space)

178. Thiamin exchange
   Thiamin ⇌  (extracellular space)

179. L-Threonine exchange
   L-Threonine ⇌  (extracellular space)

180. Thymine exchange
   Thymine ⇌  (extracellular space)

181. EX_tmam_e
   Trimethylamine ⇌  (extracellular space)

182. Trehalose exchange
   Trehalose ⇌  (extracellular space)

183. L-Tryptophan exchange
   L-Tryptophan ⇌  (extracellular space)

184. L-Tyrosine exchange
   L-Tyrosine ⇌  (extracellular space)

185. Uracil exchange
   Uracil ⇌  (extracellular space)

186. Urea exchange
   Urea ⇌  (extracellular space)

187. L-Valine exchange
   L-Valine ⇌  (extracellular space)

188. Xanthine exchange
   Xanthine ⇌  (extracellular space)

189. D-Xylose exchange
   D-Xylose ⇌  (extracellular space)

190. Zinc exchange
   Zinc ⇌  (extracellular space)

Genes: CLOINNGCF_964243965_05580, CLOINNGCF_964243965_00765, CLOINNGCF_964243965_13270, CLOINNGCF_964243965_03970, CLOINNGCF_964243965_12380, CLOINNGCF_964243965_04900, CLOINNGCF_964243965_20360, CLOINNGCF_964243965_20365